One subsystem of 455434.6 (emmamglass/Bacterial_Pathogens_GENRE_Database), a genome-scale metabolic model of Treponema pallidum subsp. pallidum SS14: 11 reactions and 12 genes.
The model file names no subsystems; reactions are grouped by the subsystem or pathway that their identifiers have in BiGG, VMH, KEGG or MetaCyc, so a group may be only a fragment of its pathway.
Identifiers like tpa:TP_0741 are KEGG genes, often of other species, which seem to stand in for this genome's matching genes.

reaction | equation | compartment | EC | gene rule | PMID
Atp:Nicotinamide-Nucleotide Adenylyltransferase, Nucleus | ATP + Nicotinamide ribonucleotide <=> NAD + PPi | cytosol | 2.7.7.1, 2.7.7.18 | tpa:TP_0741 or mul:MUL_3692 or tpk:JO40_10465 | -
Atp:Nicotinamide-Nucleotide Adenylyltransferase, Nucleus | Nicotinate ribonucleotide + ATP => Deamido-NAD + PPi | cytosol | 2.7.7.1, 2.7.7.18 | tpa:TP_0741 or mul:MUL_3692 or tpk:JO40_10465 | -
Nad(+) Synthase (Glutamine-Hydrolysing) | L-Glutamine + H2O + ATP + Deamido-NAD => NAD + PPi + AMP + L-Glutamate + 2 H+ | cytosol | 6.3.5.1 | tph:TPChic_0780 | -
Nicotinamide ribonucleotide phosphohydrolase | H2O + Nicotinamide ribonucleotide <=> Phosphate + N-Ribosylnicotinamide | cytosol | 3.1.3.5 | sfh:SFHH103_02859 or tpw:TPANIC_0419 or tpa:TP_0104 | -
N-Ribosylnicotinamide:orthophosphate ribosyltransferase | N-Ribosylnicotinamide + Phosphate <=> Nicotinamide + H+ + Ribose 1-phosphate | cytosol | 2.4.2.1 | tpa:TP_0734 | -
Nicotinamidase | H2O + Nicotinamide <=> NH3 + Niacin | cytosol | 3.5.1.19, 3.5.1.4 | tpw:TPANIC_0696 | -
Nicotinate D-ribonucleoside:orthophosphate ribosyltransferase | Nicotinate D-ribonucleoside + Phosphate <=> Niacin + H+ + Ribose 1-phosphate | cytosol | 2.4.2.1 | tpa:TP_0734 | -
nicotinate:NADP+ 6-oxidoreductase (hydroxylating) | H2O + NADP + Niacin <=> 6-Hydroxynicotinate + NADPH + H+ | cytosol | 1.17.1.5 | ag:ABC88397 | -
Nicotinate Phosphoribosyltransferase | PPi + Nicotinate ribonucleotide <=> PRPP + Niacin | cytosol | 2.4.2.11 | tpa:TP_0628 | -
Nicotinate D-ribonucleotide phosphohydrolase | H2O + Nicotinate ribonucleotide => Phosphate + Nicotinate D-ribonucleoside | cytosol | 3.1.3.5 | sfh:SFHH103_02859 or tpw:TPANIC_0419 or tpa:TP_0104 | -
Rxnbwi-19.X | ATP + NAD <=> NADP + ADP + H+ | cytosol | 2.7.1.23 | tpa:TP_0441 | -

Subsystem: Nicotinate and nicotinamide metabolism